# Cardiolipin Biosynthesis CL(i-13:0/i-19:0/i-16:0/i-13:0) (SMP0059366, PW060305)

Organism: Homo sapiens
Category: Metabolite Pathway / Disease

## Summary
Cardiolipin (CL) is an important component of the inner mitochondrial membrane where it constitutes about 20% of the total lipid composition. It is essential for the optimal function of numerous enzymes that are involved in mitochondrial energy metabolism. (Wikipedia) Cardiolipin biosynthesis occurs mainly in the mitochondria, but there also exists an alternative synthesis route for CDP-diacylglycerol that takes place in the endoplasmic reticulum. This second route may supplement this pathway. All membrane-localized enzymes are coloured dark green in the image. First, dihydroxyacetone phosphate (or glycerone phosphate) from glycolysis is used by the cytosolic enzyme glycerol-3-phosphate dehydrogenase [NAD(+)] to synthesize sn-glycerol 3-phosphate. Second, the mitochondrial outer membrane enzyme glycerol-3-phosphate acyltransferase esterifies an acyl-group to the sn-1 position of sn-glycerol 3-phosphate to form 1-acyl-sn-glycerol 3-phosphate (lysophosphatidic acid or LPA). Third, the enzyme 1-acyl-sn-glycerol-3-phosphate acyltransferase converts LPA into phosphatidic acid (PA or 1,2-diacyl-sn-glycerol 3-phosphate) by esterifying an acyl-group to the sn-2 position of the glycerol backbone. PA is then transferred to the inner mitochondrial membrane to continue cardiolipin synthesis. Fourth, magnesium-dependent phosphatidate cytidylyltransferase catalyzes the conversion of PA into CDP-diacylglycerol. Fifth, CDP-diacylglycerol--glycerol-3-phosphate 3-phosphatidyltransferase synthesizes phosphatidylglycerophosphate (PGP). Sixth, phosphatidylglycerophosphatase and protein-tyrosine phosphatase dephosphorylates PGP to form phosphatidylglycerol (PG). Last, cardiolipin synthase catalyzes the synthesis of cardiolipin by transferring a phosphatidyl group from a second CDP-diacylglycerol to PG. It requires a divalent metal cation cofactor. Newly synthesized cardiolipins undergo remodeling, a process carried out by the enzyme tafazzin. A mutated tafazzin gene disrupts this post-synthetic remodeling and causes Barth syndrome (BTHS), an X-linked human disease (PMID: 16973164). BTHS patients seem to lack acyl specificity and consequently, many potential cardiolipin species can exist (PMID: 16226238).

## Reactions
1. NADH + Dihydroxyacetone phosphate + Hydrogen Ion => NAD + Glycerol 3-phosphate; catalysed by Glycerol-3-phosphate dehydrogenase [NAD(+)], cytoplasmic (GPD1)
2. Isotridecanoyl-CoA + Glycerol 3-phosphate => Coenzyme A + LPA(i-13:0/0:0); catalysed by Glycerol-3-phosphate acyltransferase 1, mitochondrial (GPAM)
3. LPA(i-13:0/0:0) + Isononadecanoyl-CoA => Coenzyme A + PA(i-13:0/i-19:0); catalysed by 1-acyl-sn-glycerol-3-phosphate acyltransferase epsilon (AGPAT5)
4. Cytidine triphosphate + PA(i-13:0/i-19:0) => CDP-DG(i-13:0/i-19:0) + Pyrophosphate; catalysed by Phosphatidate cytidylyltransferase 2 (CDS2); EC 2.7.7.41
5. CDP-DG(i-13:0/i-19:0) + Glycerol 3-phosphate => PGP(i-13:0/i-19:0) + Cytidine monophosphate; catalysed by CDP-diacylglycerol--glycerol-3-phosphate 3-phosphatidyltransferase, mitochondrial (PGS1); EC 2.7.8.5
6. PGP(i-13:0/i-19:0) + Water => PG(i-13:0/i-19:0) + Phosphate; catalysed by Phosphatidylglycerophosphatase and protein-tyrosine phosphatase 1 (PTPMT1)
7. CDP-DG(i-16:0/i-13:0) + PG(i-13:0/i-19:0) => Cytidine monophosphate + CL(i-13:0/i-19:0/i-16:0/i-13:0); catalysed by Cardiolipin synthase (CRLS1)

## Linked pathways
Glycolysis via Dihydroxyacetone phosphate

## Proteins
Phosphatidate cytidylyltransferase 2 (CDS2, O95674); Cardiolipin synthase (CRLS1, Q9UJA2); CDP-diacylglycerol--glycerol-3-phosphate 3-phosphatidyltransferase, mitochondrial (PGS1, Q32NB8); Glycerol-3-phosphate acyltransferase 1, mitochondrial (GPAM, Q9HCL2); Glycerol-3-phosphate dehydrogenase [NAD(+)], cytoplasmic (GPD1, P21695); Phosphatidylglycerophosphatase and protein-tyrosine phosphatase 1 (PTPMT1, Q8WUK0); 1-acyl-sn-glycerol-3-phosphate acyltransferase epsilon (AGPAT5, Q9NUQ2)

## Metabolites
CDP-DG(i-13:0/i-19:0); CDP-DG(i-16:0/i-13:0); CL(i-13:0/i-19:0/i-16:0/i-13:0); Coenzyme A; Cytidine monophosphate; Cytidine triphosphate; Dihydroxyacetone phosphate; Glycerol 3-phosphate; Hydrogen Ion; Isononadecanoyl-CoA; Isotridecanoyl-CoA; LPA(i-13:0/0:0); NAD; NADH; PA(i-13:0/i-19:0); PG(i-13:0/i-19:0); PGP(i-13:0/i-19:0); Phosphate; Pyrophosphate; Water

## References
PMID 16678169, PMID 21173190, PMID 22409430, PMID 18238778, PMID 16460752, PMID 24549054, PMID 7772607, PMID 14702039, PMID 17974005